Fatty acid biosynthesis in Lactobacillus delbrueckii subsp. lactis
Subsystem of Lactobacillus delbrueckii subsp. lactis strain KCTC 3034 (Tjmoutinho/Lactobacillus), a genome-scale metabolic model of Lactobacillus delbrueckii subsp. lactis. It holds 18 reactions and 4 genes.
The model file names no subsystems; reactions are grouped by the subsystem or pathway that their identifiers have in BiGG, VMH, KEGG or MetaCyc, so a group may be only a fragment of its pathway.

- NADH + 2 H+ + (2E)-Dodecenoyl-[acp] => NAD + Dodecanoyl-ACP in the cytosol. Dodecanoyl-[acyl-carrier protein]:malonyl-CoA C-acyltransferase(decarboxylating, oxoacyl- and enoyl-reducing) (EC 1.3.1.9, 2.3.1.86), encoded by 29397_._17_._peg_._1389.
- Dodecanoyl-ACP + Malonyl-acyl-carrierprotein- => CO2 + 3-oxotetradecanoyl-acp + ACP in the cytosol. dodecanoyl-[acyl-carrier-protein]:malonyl-[acyl-carrier-protein] C-acyltransferase (decarboxylating) (EC 2.3.1.179, 2.3.1.180, 2.3.1.41), encoded by 29397_._17_._peg_._1379 and 29397_._17_._peg_._1383.
- CoA + H+ + hexadecanoyl-acp <=> Palmitoyl-CoA + ACP in the cytosol. [Acyl-carrier-protein] acetyltransferase, encoded by 29397_._17_._peg_._1381.
- H+ + Malonyl-CoA + ACP <=> CoA + Malonyl-acyl-carrierprotein- in the cytosol. Malonyl-CoA:[acyl-carrier-protein] S-malonyltransferase (EC 2.3.1.39, 2.3.1.85, 2.3.1.86), encoded by 29397_._17_._peg_._1381.
- Butyryl-ACP + Malonyl-acyl-carrierprotein- => CO2 + 3-Oxohexanoyl-[acp] + ACP in the cytosol. butyryl-[acyl-carrier protein]:malonyl-[acyl-carrier-protein] C-acyltransferase (decarboxylating) (EC 2.3.1.179, 2.3.1.180, 2.3.1.41), encoded by 29397_._17_._peg_._1379 and 29397_._17_._peg_._1383.
- Acetyl-CoA + ACP <=> CoA + Acetyl-ACP in the cytosol. acetyl-CoA:[acyl-carrier-protein] S-acetyltransferase (EC 2.3.1.179, 2.3.1.180, 2.3.1.38), encoded by 29397_._17_._peg_._1379 and 29397_._17_._peg_._1383.
- Malonyl-acyl-carrierprotein- + Acetyl-ACP => CO2 + Acetoacetyl-ACP + ACP in the cytosol. Acyl-[acyl-carrier-protein]:malonyl-[acyl-carrier-protein] C-acyltransferase (decarboxylating) (EC 2.3.1.179, 2.3.1.180, 2.3.1.41), encoded by 29397_._17_._peg_._1379 and 29397_._17_._peg_._1383.
- H+ + Hexanoyl-ACP + Malonyl-acyl-carrierprotein- => CO2 + 3-oxooctanoyl-acp + ACP in the cytosol. hexanoyl-[acyl-carrier protein]:malonyl-[acyl-carrier-protein] C-acyltransferase (decarboxylating) (EC 2.3.1.179, 2.3.1.180, 2.3.1.41), encoded by 29397_._17_._peg_._1379 and 29397_._17_._peg_._1383.
- Decanoyl-ACP + Malonyl-acyl-carrierprotein- => CO2 + 3-oxododecanoyl-acp + ACP in the cytosol. Decanoyl-[acyl-carrier protein]:malonyl-[acyl-carrier-protein] C-acyltransferase (decarboxylating) (EC 2.3.1.179, 2.3.1.180, 2.3.1.41), encoded by 29397_._17_._peg_._1379 and 29397_._17_._peg_._1383.
- Myristoyl-ACP + Malonyl-acyl-carrierprotein- => CO2 + 3-oxohexadecanoyl-acp + ACP in the cytosol. Tetradecanoyl-[acyl-carrier protein]:malonyl-[acyl-carrier-protein] C-acyltransferase (decarboxylating) (EC 2.3.1.179, 2.3.1.180, 2.3.1.41), encoded by 29397_._17_._peg_._1379 and 29397_._17_._peg_._1383.
- Octanoyl-ACP + Malonyl-acyl-carrierprotein- => CO2 + 3-oxodecanoyl-acp + ACP in the cytosol. Octanoyl-[acyl-carrier protein]:malonyl-[acyl-carrier-protein] C-acyltransferase (decarboxylating) (EC 2.3.1.179, 2.3.1.180, 2.3.1.41), encoded by 29397_._17_._peg_._1379 and 29397_._17_._peg_._1383.
- NADH + 2 H+ + (2E)-Decenoyl-[acp] => NAD + Decanoyl-ACP in the cytosol. Decanoyl-[acyl-carrier protein]:malonyl-CoA C-acyltransferase(decarboxylating, oxoacyl- and enoyl-reducing) (EC 1.3.1.9, 2.3.1.86), encoded by 29397_._17_._peg_._1389.
- NADH + 2 H+ + But-2-enoyl-[acyl-carrier protein] => NAD + Butyryl-ACP in the cytosol. Butyryl-[acyl-carrier protein]:malonyl-CoA C-acyltransferase(decarboxylating, oxoacyl- and enoyl-reducing) (EC 1.3.1.9, 2.3.1.86), encoded by 29397_._17_._peg_._1389.
- NADH + H+ + (2E)-Octadecenoyl-[acp] <=> NAD + Stearoyl-[acyl-carrier protein] in the cytosol. rxn07579 (EC 1.3.1.-, 1.3.1.9), encoded by 29397_._17_._peg_._1389.
- NADH + H+ + (2E)-Octenoyl-[acp] => NAD + Octanoyl-ACP in the cytosol. Octanoyl-[acyl-carrier protein]:malonyl-CoA C-acyltransferase(decarboxylating, oxoacyl- and enoyl-reducing) (EC 1.3.1.9, 2.3.1.86), encoded by 29397_._17_._peg_._1389.
- NADH + H+ + (2E)-Hexadecenoyl-[acp] => NAD + hexadecanoyl-acp in the cytosol. Hexadecanoyl-[acyl-carrier protein]:malonyl-CoA C-acyltransferase(decarboxylating, oxoacyl- and enoyl-reducing) (EC 1.3.1.9, 2.3.1.86), encoded by 29397_._17_._peg_._1389.
- NADH + 2 H+ + (2E)-Tetradecenoyl-[acp] => NAD + Myristoyl-ACP in the cytosol. Tetradecanoyl-[acyl-carrier protein]:malonyl-CoA C-acyltransferase(decarboxylating, oxoacyl- and enoyl-reducing) (EC 1.3.1.9, 2.3.1.86), encoded by 29397_._17_._peg_._1389.
- NADH + H+ + (2E)-Hexenoyl-[acp] => NAD + Hexanoyl-ACP in the cytosol. Hexanoyl-[acyl-carrier protein]:malonyl-CoA C-acyltransferase(decarboxylating, oxoacyl- and enoyl-reducing) (EC 1.3.1.9, 2.3.1.86), encoded by 29397_._17_._peg_._1389.